One subsystem of HMR_ecModel (SysBioChalmers/EnzymeConstrained_humanModels), a genome-scale metabolic model of an organism or community that the file does not name: 23767 reactions (part 57 of 108).
The model file names no subsystems; reactions are grouped by the subsystem or pathway that their identifiers have in BiGG, VMH, KEGG or MetaCyc, so a group may be only a fragment of its pathway.

reaction | equation | compartment | EC | gene rule | PMID
(No4) | pmet_HMR_0633 [cytosol] + 4.2735e-08 prot_Q9UHV8 [extracellular] -> fatty acid-LD-PC pool [cytosol] + sn-glycerol-3-PC [cytosol] | several | - | - | -
(No5) | pmet_HMR_0633 [cytosol] + 4.2735e-08 prot_Q05315 [extracellular] -> fatty acid-LD-PC pool [cytosol] + sn-glycerol-3-PC [cytosol] | several | - | - | -
(No6) | 1.32749e-08 prot_P47712 [extracellular] + pmet_HMR_0633 [cytosol] -> fatty acid-LD-PC pool [cytosol] + sn-glycerol-3-PC [cytosol] | several | - | - | -
(No7) | pmet_HMR_0633 [cytosol] + 1.59642e-07 prot_O75608 [extracellular] -> fatty acid-LD-PC pool [cytosol] + sn-glycerol-3-PC [cytosol] | several | - | - | -
(No8) | pmet_HMR_0633 [cytosol] + 4.2735e-08 prot_Q6ZV29 [extracellular] -> fatty acid-LD-PC pool [cytosol] + sn-glycerol-3-PC [cytosol] | several | - | - | -
(No9) | pmet_HMR_0633 [cytosol] + 4.69616e-06 prot_Q9NP80 [extracellular] -> fatty acid-LD-PC pool [cytosol] + sn-glycerol-3-PC [cytosol] | several | - | - | -
(No10) | 1.32749e-08 prot_Q6P1J6 [extracellular] + pmet_HMR_0633 [cytosol] -> fatty acid-LD-PC pool [cytosol] + sn-glycerol-3-PC [cytosol] | several | - | - | -
(No11) | 7.50751e-06 prot_Q86U10 [extracellular] + pmet_HMR_0633 [cytosol] -> fatty acid-LD-PC pool [cytosol] + sn-glycerol-3-PC [cytosol] | several | - | - | -
(No12) | pmet_HMR_0633 [cytosol] + 4.2735e-08 prot_Q9UBD9 [extracellular] -> fatty acid-LD-PC pool [cytosol] + sn-glycerol-3-PC [cytosol] | several | - | - | -
(No1) | pmet_HMR_0636 [cytosol] + 3.61549e-06 prot_Q9Y259 [extracellular] -> ADP [cytosol] + phosphocholine [cytosol] | several | - | - | -
(No2) | pmet_HMR_0636 [cytosol] + 3.61549e-06 prot_P35790 [extracellular] -> ADP [cytosol] + phosphocholine [cytosol] | several | - | - | -
(No1) | pmet_HMR_0638 [cytosol] + 8.87469e-06 prot_Q9Y5K3 [extracellular] -> CDP-choline [cytosol] + H+ [cytosol] + PPi [cytosol] | several | - | - | -
(No2) | pmet_HMR_0638 [cytosol] + 8.87469e-06 prot_P49585 [extracellular] -> CDP-choline [cytosol] + H+ [cytosol] + PPi [cytosol] | several | - | - | -
(No1) | pmet_HMR_0641 [cytosol] + 2.02758e-08 prot_P22303 [extracellular] -> acetate [cytosol] + choline [cytosol] | several | - | - | -
(No2) | pmet_HMR_0641 [cytosol] + 1.93844e-07 prot_P06276 [extracellular] -> acetate [cytosol] + choline [cytosol] | several | - | - | -
(No1) | 1.58912e-06 prot_Q13393 [extracellular] + pmet_HMR_0642 [cytosol] -> ethanolamine [cytosol] + phosphatidate-LD-PE pool [cytosol] | several | - | - | -
(No2) | 1.58912e-06 prot_Q8IV08 [extracellular] + pmet_HMR_0642 [cytosol] -> ethanolamine [cytosol] + phosphatidate-LD-PE pool [cytosol] | several | - | - | -
(No3) | 1.58912e-06 prot_O14939 [extracellular] + pmet_HMR_0642 [cytosol] -> ethanolamine [cytosol] + phosphatidate-LD-PE pool [cytosol] | several | - | - | -
(No4) | 1.58912e-06 prot_Q96BZ4 [extracellular] + pmet_HMR_0642 [cytosol] -> ethanolamine [cytosol] + phosphatidate-LD-PE pool [cytosol] | several | - | - | -
(No1) | 1.32749e-08 prot_O15496 [extracellular] + pmet_HMR_0643 [cytosol] -> 1-acyl-PE pool [cytosol] + fatty acid-LD-PE pool [cytosol] | several | - | - | -
(No2) | 1.32749e-08 prot_Q9NZ20 [extracellular] + pmet_HMR_0643 [cytosol] -> 1-acyl-PE pool [cytosol] + fatty acid-LD-PE pool [cytosol] | several | - | - | -
(No3) | 1.32749e-08 prot_Q9UP65 [extracellular] + pmet_HMR_0643 [cytosol] -> 1-acyl-PE pool [cytosol] + fatty acid-LD-PE pool [cytosol] | several | - | - | -
(No4) | 1.32749e-08 prot_P47712 [extracellular] + pmet_HMR_0643 [cytosol] -> 1-acyl-PE pool [cytosol] + fatty acid-LD-PE pool [cytosol] | several | - | - | -
(No5) | 1.32749e-08 prot_Q9UNK4 [extracellular] + pmet_HMR_0643 [cytosol] -> 1-acyl-PE pool [cytosol] + fatty acid-LD-PE pool [cytosol] | several | - | - | -
(No6) | 1.32749e-08 prot_Q9BZM1 [extracellular] + pmet_HMR_0643 [cytosol] -> 1-acyl-PE pool [cytosol] + fatty acid-LD-PE pool [cytosol] | several | - | - | -
(No7) | 1.32749e-08 prot_P39877 [extracellular] + pmet_HMR_0643 [cytosol] -> 1-acyl-PE pool [cytosol] + fatty acid-LD-PE pool [cytosol] | several | - | - | -
(No8) | 0.000252525 prot_Q9BX93 [extracellular] + pmet_HMR_0643 [cytosol] -> 1-acyl-PE pool [cytosol] + fatty acid-LD-PE pool [cytosol] | several | - | - | -
(No9) | 1.32749e-08 prot_Q9BZM2 [extracellular] + pmet_HMR_0643 [cytosol] -> 1-acyl-PE pool [cytosol] + fatty acid-LD-PE pool [cytosol] | several | - | - | -
(No10) | 1.32749e-08 prot_Q86XP0 [extracellular] + pmet_HMR_0643 [cytosol] -> 1-acyl-PE pool [cytosol] + fatty acid-LD-PE pool [cytosol] | several | - | - | -
(No11) | 1.32749e-08 prot_Q6P1J6 [extracellular] + pmet_HMR_0643 [cytosol] -> 1-acyl-PE pool [cytosol] + fatty acid-LD-PE pool [cytosol] | several | - | - | -
(No12) | 1.32749e-08 prot_Q68DD2 [extracellular] + pmet_HMR_0643 [cytosol] -> 1-acyl-PE pool [cytosol] + fatty acid-LD-PE pool [cytosol] | several | - | - | -
(No13) | 1.32749e-08 prot_P04054 [extracellular] + pmet_HMR_0643 [cytosol] -> 1-acyl-PE pool [cytosol] + fatty acid-LD-PE pool [cytosol] | several | - | - | -
(No14) | 0.000252525 prot_P53816 [extracellular] + pmet_HMR_0643 [cytosol] -> 1-acyl-PE pool [cytosol] + fatty acid-LD-PE pool [cytosol] | several | - | - | -
(No15) | 1.32749e-08 prot_O60733 [extracellular] + pmet_HMR_0643 [cytosol] -> 1-acyl-PE pool [cytosol] + fatty acid-LD-PE pool [cytosol] | several | - | - | -
(No16) | 0.000252525 prot_Q5R387 [extracellular] + pmet_HMR_0643 [cytosol] -> 1-acyl-PE pool [cytosol] + fatty acid-LD-PE pool [cytosol] | several | - | - | -
(No17) | 1.32749e-08 prot_Q3MJ16 [extracellular] + pmet_HMR_0643 [cytosol] -> 1-acyl-PE pool [cytosol] + fatty acid-LD-PE pool [cytosol] | several | - | - | -
(No18) | 1.32749e-08 prot_P14555 [extracellular] + pmet_HMR_0643 [cytosol] -> 1-acyl-PE pool [cytosol] + fatty acid-LD-PE pool [cytosol] | several | - | - | -
(No19) | 1.32749e-08 prot_Q9NZK7 [extracellular] + pmet_HMR_0643 [cytosol] -> 1-acyl-PE pool [cytosol] + fatty acid-LD-PE pool [cytosol] | several | - | - | -
(No20) | 1.32749e-08 prot_P0C869 [extracellular] + pmet_HMR_0643 [cytosol] -> 1-acyl-PE pool [cytosol] + fatty acid-LD-PE pool [cytosol] | several | - | - | -
(No1) | 0.00039212 prot_Q7L5N7 [extracellular] + pmet_HMR_0644 [cytosol] -> CoA [cytosol] + PE-LD pool [cytosol] | several | - | - | -
(No2) | 0.00039212 prot_Q6P1A2 [extracellular] + pmet_HMR_0644 [cytosol] -> CoA [cytosol] + PE-LD pool [cytosol] | several | - | - | -
(No3) | 0.00039212 prot_Q8NF37 [extracellular] + pmet_HMR_0644 [cytosol] -> CoA [cytosol] + PE-LD pool [cytosol] | several | - | - | -
(No4) | 0.00039212 prot_Q643R3 [extracellular] + pmet_HMR_0644 [cytosol] -> CoA [cytosol] + PE-LD pool [cytosol] | several | - | - | -
(No1) | 1.59642e-07 prot_O95372 [extracellular] + pmet_HMR_0645 [cytosol] -> fatty acid-LD-PE pool [cytosol] + sn-glycerol-3-PE [cytosol] | several | - | - | -
(No1) | H2O [cytosol] + sn-glycerol-3-PE [cytosol] + 1.26263e-06 prot_Q9NPB8 [extracellular] -> ethanolamine [cytosol] + sn-glycerol-3-phosphate [cytosol] | several | - | - | -
(No2) | 4.69616e-06 prot_Q8IY17 [extracellular] + pmet_HMR_0645 [cytosol] -> fatty acid-LD-PE pool [cytosol] + sn-glycerol-3-PE [cytosol] | several | - | - | -
(No3) | 1.41723e-07 prot_Q8NCC3 [extracellular] + pmet_HMR_0645 [cytosol] -> fatty acid-LD-PE pool [cytosol] + sn-glycerol-3-PE [cytosol] | several | - | - | -
(No4) | 4.2735e-08 prot_Q9UHV8 [extracellular] + pmet_HMR_0645 [cytosol] -> fatty acid-LD-PE pool [cytosol] + sn-glycerol-3-PE [cytosol] | several | - | - | -
(No5) | 4.2735e-08 prot_Q05315 [extracellular] + pmet_HMR_0645 [cytosol] -> fatty acid-LD-PE pool [cytosol] + sn-glycerol-3-PE [cytosol] | several | - | - | -
(No6) | 1.32749e-08 prot_P47712 [extracellular] + pmet_HMR_0645 [cytosol] -> fatty acid-LD-PE pool [cytosol] + sn-glycerol-3-PE [cytosol] | several | - | - | -
(No7) | 1.59642e-07 prot_O75608 [extracellular] + pmet_HMR_0645 [cytosol] -> fatty acid-LD-PE pool [cytosol] + sn-glycerol-3-PE [cytosol] | several | - | - | -
(No8) | 4.2735e-08 prot_Q6ZV29 [extracellular] + pmet_HMR_0645 [cytosol] -> fatty acid-LD-PE pool [cytosol] + sn-glycerol-3-PE [cytosol] | several | - | - | -
(No9) | 4.69616e-06 prot_Q9NP80 [extracellular] + pmet_HMR_0645 [cytosol] -> fatty acid-LD-PE pool [cytosol] + sn-glycerol-3-PE [cytosol] | several | - | - | -
(No10) | 1.32749e-08 prot_Q6P1J6 [extracellular] + pmet_HMR_0645 [cytosol] -> fatty acid-LD-PE pool [cytosol] + sn-glycerol-3-PE [cytosol] | several | - | - | -
(No11) | 7.50751e-06 prot_Q86U10 [extracellular] + pmet_HMR_0645 [cytosol] -> fatty acid-LD-PE pool [cytosol] + sn-glycerol-3-PE [cytosol] | several | - | - | -
(No12) | 4.2735e-08 prot_Q9UBD9 [extracellular] + pmet_HMR_0645 [cytosol] -> fatty acid-LD-PE pool [cytosol] + sn-glycerol-3-PE [cytosol] | several | - | - | -
(No1) | 1.73611 prot_Q9Y259 [extracellular] + pmet_HMR_0648 [cytosol] -> ADP [cytosol] + ethanolamine-phosphate [cytosol] | several | - | - | -
(No2) | 1.73611 prot_P35790 [extracellular] + pmet_HMR_0648 [cytosol] -> ADP [cytosol] + ethanolamine-phosphate [cytosol] | several | - | - | -
(No3) | pmet_HMR_0648 [cytosol] + 1.73611 prot_Q9HBU6 [extracellular] -> ADP [cytosol] + ethanolamine-phosphate [cytosol] | several | - | - | -
(No4) | pmet_HMR_0648 [cytosol] + 1.73611 prot_Q9NVF9 [extracellular] -> ADP [cytosol] + ethanolamine-phosphate [cytosol] | several | - | - | -
(No1) | 1.58912e-06 prot_Q13393 [extracellular] + pmet_HMR_0660 [cytosol] -> phosphatidate-LD-PS pool [cytosol] + serine [cytosol] | several | - | - | -
(No2) | 1.58912e-06 prot_Q8IV08 [extracellular] + pmet_HMR_0660 [cytosol] -> phosphatidate-LD-PS pool [cytosol] + serine [cytosol] | several | - | - | -
(No3) | 1.58912e-06 prot_O14939 [extracellular] + pmet_HMR_0660 [cytosol] -> phosphatidate-LD-PS pool [cytosol] + serine [cytosol] | several | - | - | -
(No4) | 1.58912e-06 prot_Q96BZ4 [extracellular] + pmet_HMR_0660 [cytosol] -> phosphatidate-LD-PS pool [cytosol] + serine [cytosol] | several | - | - | -
(No1) | pmet_HMR_7611 [cytosol] + 7.50751e-06 prot_Q5IS43 [extracellular] -> 1-organyl-2-lyso-sn-glycero-3-phosphocholine [cytosol] + acetate [cytosol] | several | - | - | -
(No2) | pmet_HMR_7611 [cytosol] + 7.50751e-06 prot_Q15102 [extracellular] -> 1-organyl-2-lyso-sn-glycero-3-phosphocholine [cytosol] + acetate [cytosol] | several | - | - | -
(No3) | pmet_HMR_7611 [cytosol] + 7.50751e-06 prot_Q99487 [extracellular] -> 1-organyl-2-lyso-sn-glycero-3-phosphocholine [cytosol] + acetate [cytosol] | several | - | - | -
(No4) | 7.50751e-06 prot_Q86U10 [extracellular] + pmet_HMR_7611 [cytosol] -> 1-organyl-2-lyso-sn-glycero-3-phosphocholine [cytosol] + acetate [cytosol] | several | - | - | -
(No5) | pmet_HMR_7611 [cytosol] + 7.50751e-06 prot_P68402 [extracellular] -> 1-organyl-2-lyso-sn-glycero-3-phosphocholine [cytosol] + acetate [cytosol] | several | - | - | -
(No1) | 0.00039212 prot_Q7L5N7 [extracellular] + pmet_HMR_7613 [cytosol] -> 2-acetyl-1-alkyl-sn-glycero-3-phosphocholine [cytosol] + CoA [cytosol] | several | - | - | -
(No2) | 0.00039212 prot_Q8NF37 [extracellular] + pmet_HMR_7613 [cytosol] -> 2-acetyl-1-alkyl-sn-glycero-3-phosphocholine [cytosol] + CoA [cytosol] | several | - | - | -
(No1) | 7.50751e-06 prot_Q5IS43 [extracellular] + pmet_HMR_8518 [cytosol] -> 1-alkyl-2-lysoglycerol-3-phosphocholine [cytosol] + acetate [cytosol] | several | - | - | -
(No2) | 7.50751e-06 prot_Q15102 [extracellular] + pmet_HMR_8518 [cytosol] -> 1-alkyl-2-lysoglycerol-3-phosphocholine [cytosol] + acetate [cytosol] | several | - | - | -
(No3) | 7.50751e-06 prot_Q99487 [extracellular] + pmet_HMR_8518 [cytosol] -> 1-alkyl-2-lysoglycerol-3-phosphocholine [cytosol] + acetate [cytosol] | several | - | - | -
(No4) | 7.50751e-06 prot_Q86U10 [extracellular] + pmet_HMR_8518 [cytosol] -> 1-alkyl-2-lysoglycerol-3-phosphocholine [cytosol] + acetate [cytosol] | several | - | - | -
(No5) | 7.50751e-06 prot_P68402 [extracellular] + pmet_HMR_8518 [cytosol] -> 1-alkyl-2-lysoglycerol-3-phosphocholine [cytosol] + acetate [cytosol] | several | - | - | -
(No1) | 1.58912e-06 prot_Q13393 [extracellular] + pmet_HMR_8523 [Golgi apparatus] -> choline [Golgi apparatus] + phosphatidate-LD-PC pool [Golgi apparatus] | several | - | - | -
(No2) | 1.58912e-06 prot_Q8IV08 [extracellular] + pmet_HMR_8523 [Golgi apparatus] -> choline [Golgi apparatus] + phosphatidate-LD-PC pool [Golgi apparatus] | several | - | - | -
(No3) | 1.58912e-06 prot_O14939 [extracellular] + pmet_HMR_8523 [Golgi apparatus] -> choline [Golgi apparatus] + phosphatidate-LD-PC pool [Golgi apparatus] | several | - | - | -
(No4) | 1.58912e-06 prot_Q96BZ4 [extracellular] + pmet_HMR_8523 [Golgi apparatus] -> choline [Golgi apparatus] + phosphatidate-LD-PC pool [Golgi apparatus] | several | - | - | -
(No1) | 1.58912e-06 prot_Q13393 [extracellular] + pmet_HMR_8525 [endoplasmic reticulum] -> choline [endoplasmic reticulum] + phosphatidate-LD-PC pool [endoplasmic reticulum] | several | - | - | -
(No2) | 1.58912e-06 prot_Q8IV08 [extracellular] + pmet_HMR_8525 [endoplasmic reticulum] -> choline [endoplasmic reticulum] + phosphatidate-LD-PC pool [endoplasmic reticulum] | several | - | - | -
(No3) | 1.58912e-06 prot_O14939 [extracellular] + pmet_HMR_8525 [endoplasmic reticulum] -> choline [endoplasmic reticulum] + phosphatidate-LD-PC pool [endoplasmic reticulum] | several | - | - | -
(No4) | 1.58912e-06 prot_Q96BZ4 [extracellular] + pmet_HMR_8525 [endoplasmic reticulum] -> choline [endoplasmic reticulum] + phosphatidate-LD-PC pool [endoplasmic reticulum] | several | - | - | -
(No1) | 8.68056e-06 prot_Q11201 [extracellular] + pmet_HMR_0817 [cytosol] -> CMP [cytosol] + GM1b [cytosol] | several | - | - | -
(No2) | 8.68056e-06 prot_Q11206 [extracellular] + pmet_HMR_0817 [cytosol] -> CMP [cytosol] + GM1b [cytosol] | several | - | - | -
(No3) | 8.68056e-06 prot_Q16842 [extracellular] + pmet_HMR_0817 [cytosol] -> CMP [cytosol] + GM1b [cytosol] | several | - | - | -
(No1) | 1.6276e-06 prot_P09848 [extracellular] + pmet_HMR_0819 [cytosol] -> GA2 [cytosol] + galactose [cytosol] | several | - | - | -
(No2) | 6.27038e-07 prot_Q6UWU2 [extracellular] + pmet_HMR_0819 [cytosol] -> GA2 [cytosol] + galactose [cytosol] | several | - | - | -
(No3) | 1.90694e-06 prot_P16278 [extracellular] + pmet_HMR_0819 [cytosol] -> GA2 [cytosol] + galactose [cytosol] | several | - | - | -
(No1) | 2.00321e-07 prot_P07686 [extracellular] + pmet_HMR_0821 [cytosol] -> LacCer pool [cytosol] + N-acetylgalactosamine [cytosol] | several | - | - | -
(No2) | 2.00321e-07 prot_Q8WVB3 [extracellular] + pmet_HMR_0821 [cytosol] -> LacCer pool [cytosol] + N-acetylgalactosamine [cytosol] | several | - | - | -
(No3) | 2.00321e-07 prot_P06865 [extracellular] + pmet_HMR_0821 [cytosol] -> LacCer pool [cytosol] + N-acetylgalactosamine [cytosol] | several | - | - | -
(No1) | 8.68056e-06 prot_Q9BVH7 [extracellular] + pmet_HMR_0823 [cytosol] -> CMP [cytosol] + GD1a [cytosol] | several | - | - | -
(No2) | 8.68056e-06 prot_Q9H4F1 [extracellular] + pmet_HMR_0823 [cytosol] -> CMP [cytosol] + GD1a [cytosol] | several | - | - | -
(No3) | 8.68056e-06 prot_Q969X2 [extracellular] + pmet_HMR_0823 [cytosol] -> CMP [cytosol] + GD1a [cytosol] | several | - | - | -
(No4) | 8.68056e-06 prot_Q8NDV1 [extracellular] + pmet_HMR_0823 [cytosol] -> CMP [cytosol] + GD1a [cytosol] | several | - | - | -
(No1) | 1.20773e-05 prot_Q9Y3R4 [extracellular] + pmet_HMR_0825 [cytosol] -> LacCer pool [cytosol] + N-acetylneuraminate [cytosol] | several | - | - | -
(No2) | 1.20773e-05 prot_Q9UQ49 [extracellular] + pmet_HMR_0825 [cytosol] -> LacCer pool [cytosol] + N-acetylneuraminate [cytosol] | several | - | - | -
(No3) | 1.20773e-05 prot_Q8WWR8 [extracellular] + pmet_HMR_0825 [cytosol] -> LacCer pool [cytosol] + N-acetylneuraminate [cytosol] | several | - | - | -
(No4) | 1.20773e-05 prot_Q99519 [extracellular] + pmet_HMR_0825 [cytosol] -> LacCer pool [cytosol] + N-acetylneuraminate [cytosol] | several | - | - | -
(No1) | 2.00321e-07 prot_P07686 [extracellular] + pmet_HMR_0828 [cytosol] -> GM3 [cytosol] + N-acetylgalactosamine [cytosol] | several | - | - | -
(No2) | 2.00321e-07 prot_Q8WVB3 [extracellular] + pmet_HMR_0828 [cytosol] -> GM3 [cytosol] + N-acetylgalactosamine [cytosol] | several | - | - | -
(No3) | 2.00321e-07 prot_P06865 [extracellular] + pmet_HMR_0828 [cytosol] -> GM3 [cytosol] + N-acetylgalactosamine [cytosol] | several | - | - | -
(No1) | 1.6276e-06 prot_P09848 [extracellular] + pmet_HMR_0830 [cytosol] -> galactose [cytosol] + GM2 [cytosol] | several | - | - | -
(No2) | 6.27038e-07 prot_Q6UWU2 [extracellular] + pmet_HMR_0830 [cytosol] -> galactose [cytosol] + GM2 [cytosol] | several | - | - | -
(No3) | 1.90694e-06 prot_P16278 [extracellular] + pmet_HMR_0830 [cytosol] -> galactose [cytosol] + GM2 [cytosol] | several | - | - | -
(No1) | 8.68056e-06 prot_Q11201 [extracellular] + pmet_HMR_0837 [cytosol] -> CMP [cytosol] + GD1a [cytosol] | several | - | - | -
(No2) | 8.68056e-06 prot_Q11206 [extracellular] + pmet_HMR_0837 [cytosol] -> CMP [cytosol] + GD1a [cytosol] | several | - | - | -
(No3) | 8.68056e-06 prot_Q16842 [extracellular] + pmet_HMR_0837 [cytosol] -> CMP [cytosol] + GD1a [cytosol] | several | - | - | -
(No1) | 1.20773e-05 prot_Q9Y3R4 [extracellular] + pmet_HMR_0838 [cytosol] -> GM1 [cytosol] + N-acetylneuraminate [cytosol] | several | - | - | -
(No2) | 1.20773e-05 prot_Q9UQ49 [extracellular] + pmet_HMR_0838 [cytosol] -> GM1 [cytosol] + N-acetylneuraminate [cytosol] | several | - | - | -
(No3) | 1.20773e-05 prot_Q8WWR8 [extracellular] + pmet_HMR_0838 [cytosol] -> GM1 [cytosol] + N-acetylneuraminate [cytosol] | several | - | - | -
(No4) | 1.20773e-05 prot_Q99519 [extracellular] + pmet_HMR_0838 [cytosol] -> GM1 [cytosol] + N-acetylneuraminate [cytosol] | several | - | - | -
(No1) | 8.68056e-06 prot_Q11201 [extracellular] + pmet_HMR_0844 [cytosol] -> CMP [cytosol] + GT1b [cytosol] | several | - | - | -
(No2) | 8.68056e-06 prot_Q11206 [extracellular] + pmet_HMR_0844 [cytosol] -> CMP [cytosol] + GT1b [cytosol] | several | - | - | -
(No3) | 8.68056e-06 prot_Q16842 [extracellular] + pmet_HMR_0844 [cytosol] -> CMP [cytosol] + GT1b [cytosol] | several | - | - | -
(No1) | 1.20773e-05 prot_Q9Y3R4 [extracellular] + pmet_HMR_0845 [cytosol] -> GD1b [cytosol] + N-acetylneuraminate [cytosol] | several | - | - | -
(No2) | 1.20773e-05 prot_Q9UQ49 [extracellular] + pmet_HMR_0845 [cytosol] -> GD1b [cytosol] + N-acetylneuraminate [cytosol] | several | - | - | -
(No3) | 1.20773e-05 prot_Q8WWR8 [extracellular] + pmet_HMR_0845 [cytosol] -> GD1b [cytosol] + N-acetylneuraminate [cytosol] | several | - | - | -
(No4) | 1.20773e-05 prot_Q99519 [extracellular] + pmet_HMR_0845 [cytosol] -> GD1b [cytosol] + N-acetylneuraminate [cytosol] | several | - | - | -
(No1) | 1.20773e-05 prot_Q9Y3R4 [extracellular] + pmet_HMR_0847 [cytosol] -> GT1b [cytosol] + N-acetylneuraminate [cytosol] | several | - | - | -
(No2) | 1.20773e-05 prot_Q9UQ49 [extracellular] + pmet_HMR_0847 [cytosol] -> GT1b [cytosol] + N-acetylneuraminate [cytosol] | several | - | - | -
(No3) | 1.20773e-05 prot_Q8WWR8 [extracellular] + pmet_HMR_0847 [cytosol] -> GT1b [cytosol] + N-acetylneuraminate [cytosol] | several | - | - | -
(No4) | 1.20773e-05 prot_Q99519 [extracellular] + pmet_HMR_0847 [cytosol] -> GT1b [cytosol] + N-acetylneuraminate [cytosol] | several | - | - | -
(No1) | 8.68056e-06 prot_Q9UJ37 [extracellular] + pmet_HMR_0849 [cytosol] -> CMP [cytosol] + GM2 [cytosol] | several | - | - | -
(No2) | 8.68056e-06 prot_Q9UNP4 [extracellular] + pmet_HMR_0849 [cytosol] -> CMP [cytosol] + GM2 [cytosol] | several | - | - | -
(No1) | 1.20773e-05 prot_Q9Y3R4 [extracellular] + pmet_HMR_0850 [cytosol] -> GA2 [cytosol] + N-acetylneuraminate [cytosol] | several | - | - | -
(No2) | 1.20773e-05 prot_Q9UQ49 [extracellular] + pmet_HMR_0850 [cytosol] -> GA2 [cytosol] + N-acetylneuraminate [cytosol] | several | - | - | -
(No3) | 1.20773e-05 prot_Q8WWR8 [extracellular] + pmet_HMR_0850 [cytosol] -> GA2 [cytosol] + N-acetylneuraminate [cytosol] | several | - | - | -
(No4) | 1.20773e-05 prot_Q99519 [extracellular] + pmet_HMR_0850 [cytosol] -> GA2 [cytosol] + N-acetylneuraminate [cytosol] | several | - | - | -
(No1) | 8.68056e-06 prot_O15466 [extracellular] + pmet_HMR_0855 [cytosol] -> CMP [cytosol] + GT3 [cytosol] | several | - | - | -
(No2) | 0.0160333 prot_Q92185 [extracellular] + pmet_HMR_0855 [cytosol] -> CMP [cytosol] + GT3 [cytosol] | several | - | - | -
(No1) | 2.00321e-07 prot_P07686 [extracellular] + pmet_HMR_0807 [cytosol] -> globotriaosylceramide [cytosol] + N-acetylgalactosamine [cytosol] | several | - | - | -
(No2) | 2.00321e-07 prot_Q8WVB3 [extracellular] + pmet_HMR_0807 [cytosol] -> globotriaosylceramide [cytosol] + N-acetylgalactosamine [cytosol] | several | - | - | -
(No3) | 2.00321e-07 prot_P06865 [extracellular] + pmet_HMR_0807 [cytosol] -> globotriaosylceramide [cytosol] + N-acetylgalactosamine [cytosol] | several | - | - | -
(No1) | 8.68056e-06 prot_Q11201 [extracellular] + pmet_HMR_0812 [cytosol] -> CMP [cytosol] + monosialylgalactosylgloboside [cytosol] | several | - | - | -
(No2) | 8.68056e-06 prot_Q11206 [extracellular] + pmet_HMR_0812 [cytosol] -> CMP [cytosol] + monosialylgalactosylgloboside [cytosol] | several | - | - | -
(No3) | 8.68056e-06 prot_Q16842 [extracellular] + pmet_HMR_0812 [cytosol] -> CMP [cytosol] + monosialylgalactosylgloboside [cytosol] | several | - | - | -
(No1) | 0.0396825 prot_P19526 [extracellular] + pmet_HMR_0813 [cytosol] -> GDP [cytosol] + globo-H [cytosol] | several | - | - | -
(No2) | 0.0396825 prot_Q10981 [extracellular] + pmet_HMR_0813 [cytosol] -> GDP [cytosol] + globo-H [cytosol] | several | - | - | -
(No1) | 5.46162e-08 prot_O43825 [extracellular] + pmet_HMR_0860 [cytosol] -> lc4Cer [cytosol] + UDP [cytosol] | several | - | - | -
(No2) | 5.46162e-08 prot_Q9Y5Z6 [extracellular] + pmet_HMR_0860 [cytosol] -> lc4Cer [cytosol] + UDP [cytosol] | several | - | - | -
(No3) | 5.46162e-08 prot_Q9Y2C3 [extracellular] + pmet_HMR_0860 [cytosol] -> lc4Cer [cytosol] + UDP [cytosol] | several | - | - | -
(No1) | 8.68056e-06 prot_Q11206 [extracellular] + pmet_HMR_0861 [cytosol] -> 3-isoLM1 [cytosol] + CMP [cytosol] | several | - | - | -
(No2) | pmet_HMR_0861 [cytosol] + 8.68056e-06 prot_Q11203 [extracellular] -> 3-isoLM1 [cytosol] + CMP [cytosol] | several | - | - | -
(No1) | pmet_HMR_0862 [cytosol] + 3.46356e-05 prot_Q11128 [extracellular] -> fuc-3-isoLM1 [cytosol] + GDP [cytosol] | several | - | - | -
(No2) | pmet_HMR_0862 [cytosol] + 3.46356e-05 prot_P51993 [extracellular] -> fuc-3-isoLM1 [cytosol] + GDP [cytosol] | several | - | - | -
(No3) | pmet_HMR_0862 [cytosol] + 3.46356e-05 prot_P21217 [extracellular] -> fuc-3-isoLM1 [cytosol] + GDP [cytosol] | several | - | - | -
(No1) | 3.46356e-05 prot_Q11128 [extracellular] + pmet_HMR_0863 [cytosol] -> fuc-Lc4Cer [cytosol] + GDP [cytosol] | several | - | - | -
(No2) | 3.46356e-05 prot_P51993 [extracellular] + pmet_HMR_0863 [cytosol] -> fuc-Lc4Cer [cytosol] + GDP [cytosol] | several | - | - | -
(No3) | 3.46356e-05 prot_P21217 [extracellular] + pmet_HMR_0863 [cytosol] -> fuc-Lc4Cer [cytosol] + GDP [cytosol] | several | - | - | -
(No1) | 0.0396825 prot_P19526 [extracellular] + pmet_HMR_0864 [cytosol] -> GDP [cytosol] + IV2Fuc-Lc4Cer [cytosol] | several | - | - | -
(No2) | 0.0396825 prot_Q10981 [extracellular] + pmet_HMR_0864 [cytosol] -> GDP [cytosol] + IV2Fuc-Lc4Cer [cytosol] | several | - | - | -
(No1) | 0.0396825 prot_P19526 [extracellular] + pmet_HMR_0866 [cytosol] -> GDP [cytosol] + type I B glycolipid [cytosol] | several | - | - | -
(No2) | 0.0396825 prot_Q10981 [extracellular] + pmet_HMR_0866 [cytosol] -> GDP [cytosol] + type I B glycolipid [cytosol] | several | - | - | -
(No1) | 3.46356e-05 prot_Q11128 [extracellular] + pmet_HMR_0870 [cytosol] -> fucacgalfucgalacglcgalgluside heparan sulfate [cytosol] + GDP [cytosol] | several | - | - | -
(No2) | 3.46356e-05 prot_P51993 [extracellular] + pmet_HMR_0870 [cytosol] -> fucacgalfucgalacglcgalgluside heparan sulfate [cytosol] + GDP [cytosol] | several | - | - | -
(No3) | 3.46356e-05 prot_P21217 [extracellular] + pmet_HMR_0870 [cytosol] -> fucacgalfucgalacglcgalgluside heparan sulfate [cytosol] + GDP [cytosol] | several | - | - | -
(No1) | 3.46356e-05 prot_Q11128 [extracellular] + pmet_HMR_0871 [cytosol] -> GDP [cytosol] + IV2Fuc,III4Fuc-Lc4Cer [cytosol] | several | - | - | -
(No2) | 3.46356e-05 prot_P51993 [extracellular] + pmet_HMR_0871 [cytosol] -> GDP [cytosol] + IV2Fuc,III4Fuc-Lc4Cer [cytosol] | several | - | - | -
(No3) | 3.46356e-05 prot_P21217 [extracellular] + pmet_HMR_0871 [cytosol] -> GDP [cytosol] + IV2Fuc,III4Fuc-Lc4Cer [cytosol] | several | - | - | -
(No1) | 3.46356e-05 prot_Q11128 [extracellular] + pmet_HMR_0873 [cytosol] -> GDP-L-fucose [cytosol] + type I B glycolipid [cytosol] | several | - | - | -
(No2) | 3.46356e-05 prot_P51993 [extracellular] + pmet_HMR_0873 [cytosol] -> GDP-L-fucose [cytosol] + type I B glycolipid [cytosol] | several | - | - | -
(No3) | 3.46356e-05 prot_P21217 [extracellular] + pmet_HMR_0873 [cytosol] -> GDP-L-fucose [cytosol] + type I B glycolipid [cytosol] | several | - | - | -
(No1) | 5.46162e-08 prot_P15291 [extracellular] + pmet_HMR_0875 [cytosol] -> paragloboside [cytosol] + UDP [cytosol] | several | - | - | -
(No2) | 5.46162e-08 prot_O60909 [extracellular] + pmet_HMR_0875 [cytosol] -> paragloboside [cytosol] + UDP [cytosol] | several | - | - | -
(No3) | 7.71605e-05 prot_O60513 [extracellular] + pmet_HMR_0875 [cytosol] -> paragloboside [cytosol] + UDP [cytosol] | several | - | - | -
(No4) | 5.46162e-08 prot_O60512 [extracellular] + pmet_HMR_0875 [cytosol] -> paragloboside [cytosol] + UDP [cytosol] | several | - | - | -
(No1) | 0.0396825 prot_Q9Y231 [extracellular] + pmet_HMR_0878 [cytosol] -> GDP [cytosol] + IV3NeuAc,III3Fuc-nLc4Cer [cytosol] | several | - | - | -
(No2) | 0.0396825 prot_Q11130 [extracellular] + pmet_HMR_0878 [cytosol] -> GDP [cytosol] + IV3NeuAc,III3Fuc-nLc4Cer [cytosol] | several | - | - | -
(No3) | 0.0396825 prot_P22083 [extracellular] + pmet_HMR_0878 [cytosol] -> GDP [cytosol] + IV3NeuAc,III3Fuc-nLc4Cer [cytosol] | several | - | - | -
(No1) | 0.0396825 prot_P19526 [extracellular] + pmet_HMR_0880 [cytosol] -> GDP [cytosol] + type II B antigen [cytosol] | several | - | - | -
(No2) | 0.0396825 prot_Q10981 [extracellular] + pmet_HMR_0880 [cytosol] -> GDP [cytosol] + type II B antigen [cytosol] | several | - | - | -
(No1) | 0.0396825 prot_Q9Y231 [extracellular] + pmet_HMR_0882 [cytosol] -> GDP [cytosol] + III3,IV2Fuc-nLc4Cer [cytosol] | several | - | - | -
(No2) | 0.0396825 prot_Q11130 [extracellular] + pmet_HMR_0882 [cytosol] -> GDP [cytosol] + III3,IV2Fuc-nLc4Cer [cytosol] | several | - | - | -
(No3) | 0.0396825 prot_P22083 [extracellular] + pmet_HMR_0882 [cytosol] -> GDP [cytosol] + III3,IV2Fuc-nLc4Cer [cytosol] | several | - | - | -
(No1) | 0.0396825 prot_P19526 [extracellular] + pmet_HMR_0883 [cytosol] -> GDP [cytosol] + IV2Fuc-nLc4Cer [cytosol] | several | - | - | -
(No2) | 0.0396825 prot_Q10981 [extracellular] + pmet_HMR_0883 [cytosol] -> GDP [cytosol] + IV2Fuc-nLc4Cer [cytosol] | several | - | - | -
(No1) | 0.0396825 prot_P19526 [extracellular] + pmet_HMR_0886 [cytosol] -> GDP [cytosol] + type III H glycolipid [cytosol] | several | - | - | -
(No2) | 0.0396825 prot_Q10981 [extracellular] + pmet_HMR_0886 [cytosol] -> GDP [cytosol] + type III H glycolipid [cytosol] | several | - | - | -
(No1) | 3.46356e-05 prot_Q11128 [extracellular] + pmet_HMR_0888 [cytosol] -> GDP [cytosol] + III3Fuc-nLc4Cer [cytosol] | several | - | - | -
(No2) | 3.46356e-05 prot_P51993 [extracellular] + pmet_HMR_0888 [cytosol] -> GDP [cytosol] + III3Fuc-nLc4Cer [cytosol] | several | - | - | -
(No3) | 3.46356e-05 prot_P21217 [extracellular] + pmet_HMR_0888 [cytosol] -> GDP [cytosol] + III3Fuc-nLc4Cer [cytosol] | several | - | - | -
(No4) | 0.0396825 prot_Q9Y231 [extracellular] + pmet_HMR_0888 [cytosol] -> GDP [cytosol] + III3Fuc-nLc4Cer [cytosol] | several | - | - | -
(No5) | 0.0396825 prot_P22083 [extracellular] + pmet_HMR_0888 [cytosol] -> GDP [cytosol] + III3Fuc-nLc4Cer [cytosol] | several | - | - | -
(No1) | 0.00156937 prot_Q9NY97 [extracellular] + pmet_HMR_0889 [cytosol] -> nLc5Cer [cytosol] + UDP [cytosol] | several | - | - | -
(No2) | pmet_HMR_0889 [cytosol] + 0.000298686 prot_O43505 [extracellular] -> nLc5Cer [cytosol] + UDP [cytosol] | several | - | - | -
(No3) | 0.00156937 prot_Q9C0J1 [extracellular] + pmet_HMR_0889 [cytosol] -> nLc5Cer [cytosol] + UDP [cytosol] | several | - | - | -
(No4) | 0.00156937 prot_Q9Y2A9 [extracellular] + pmet_HMR_0889 [cytosol] -> nLc5Cer [cytosol] + UDP [cytosol] | several | - | - | -
(No1) | 5.46162e-08 prot_P15291 [extracellular] + pmet_HMR_0890 [cytosol] -> nLc6Cer [cytosol] + UDP [cytosol] | several | - | - | -
(No2) | 5.46162e-08 prot_O60909 [extracellular] + pmet_HMR_0890 [cytosol] -> nLc6Cer [cytosol] + UDP [cytosol] | several | - | - | -
(No3) | 7.71605e-05 prot_O60513 [extracellular] + pmet_HMR_0890 [cytosol] -> nLc6Cer [cytosol] + UDP [cytosol] | several | - | - | -
(No4) | 5.46162e-08 prot_O60512 [extracellular] + pmet_HMR_0890 [cytosol] -> nLc6Cer [cytosol] + UDP [cytosol] | several | - | - | -
(No1) | 0.00156937 prot_Q9NY97 [extracellular] + pmet_HMR_0891 [cytosol] -> nLc7Cer [cytosol] + UDP [cytosol] | several | - | - | -
(No2) | 0.000298686 prot_O43505 [extracellular] + pmet_HMR_0891 [cytosol] -> nLc7Cer [cytosol] + UDP [cytosol] | several | - | - | -
(No3) | 0.00156937 prot_Q9C0J1 [extracellular] + pmet_HMR_0891 [cytosol] -> nLc7Cer [cytosol] + UDP [cytosol] | several | - | - | -
(No4) | 0.00156937 prot_Q9Y2A9 [extracellular] + pmet_HMR_0891 [cytosol] -> nLc7Cer [cytosol] + UDP [cytosol] | several | - | - | -
(No1) | 3.46356e-05 prot_Q11128 [extracellular] + pmet_HMR_0893 [cytosol] -> G00084 [cytosol] + GDP [cytosol] | several | - | - | -
(No2) | 3.46356e-05 prot_P51993 [extracellular] + pmet_HMR_0893 [cytosol] -> G00084 [cytosol] + GDP [cytosol] | several | - | - | -
(No3) | 3.46356e-05 prot_P21217 [extracellular] + pmet_HMR_0893 [cytosol] -> G00084 [cytosol] + GDP [cytosol] | several | - | - | -
(No4) | 0.0396825 prot_Q9Y231 [extracellular] + pmet_HMR_0893 [cytosol] -> G00084 [cytosol] + GDP [cytosol] | several | - | - | -
(No5) | 0.0396825 prot_P22083 [extracellular] + pmet_HMR_0893 [cytosol] -> G00084 [cytosol] + GDP [cytosol] | several | - | - | -
(No1) | 3.46356e-05 prot_Q11128 [extracellular] + pmet_HMR_0894 [cytosol] -> G00085 [cytosol] + GDP [cytosol] | several | - | - | -
(No2) | 3.46356e-05 prot_P51993 [extracellular] + pmet_HMR_0894 [cytosol] -> G00085 [cytosol] + GDP [cytosol] | several | - | - | -
(No3) | 3.46356e-05 prot_P21217 [extracellular] + pmet_HMR_0894 [cytosol] -> G00085 [cytosol] + GDP [cytosol] | several | - | - | -
(No4) | 0.0396825 prot_Q9Y231 [extracellular] + pmet_HMR_0894 [cytosol] -> G00085 [cytosol] + GDP [cytosol] | several | - | - | -
(No5) | 0.0396825 prot_P22083 [extracellular] + pmet_HMR_0894 [cytosol] -> G00085 [cytosol] + GDP [cytosol] | several | - | - | -
(No1) | 3.46356e-05 prot_Q11128 [extracellular] + pmet_HMR_0895 [cytosol] -> G00086 [cytosol] + GDP [cytosol] | several | - | - | -
(No2) | 3.46356e-05 prot_P51993 [extracellular] + pmet_HMR_0895 [cytosol] -> G00086 [cytosol] + GDP [cytosol] | several | - | - | -
(No3) | 3.46356e-05 prot_P21217 [extracellular] + pmet_HMR_0895 [cytosol] -> G00086 [cytosol] + GDP [cytosol] | several | - | - | -
(No4) | 0.0396825 prot_Q9Y231 [extracellular] + pmet_HMR_0895 [cytosol] -> G00086 [cytosol] + GDP [cytosol] | several | - | - | -
(No5) | 0.0396825 prot_P22083 [extracellular] + pmet_HMR_0895 [cytosol] -> G00086 [cytosol] + GDP [cytosol] | several | - | - | -
(No1) | 3.46356e-05 prot_Q11128 [extracellular] + pmet_HMR_0896 [cytosol] -> GDP [cytosol] + V3Fuc-nLc6Cer [cytosol] | several | - | - | -
(No2) | 3.46356e-05 prot_P51993 [extracellular] + pmet_HMR_0896 [cytosol] -> GDP [cytosol] + V3Fuc-nLc6Cer [cytosol] | several | - | - | -
(No3) | 3.46356e-05 prot_P21217 [extracellular] + pmet_HMR_0896 [cytosol] -> GDP [cytosol] + V3Fuc-nLc6Cer [cytosol] | several | - | - | -
(No4) | 0.0396825 prot_Q9Y231 [extracellular] + pmet_HMR_0896 [cytosol] -> GDP [cytosol] + V3Fuc-nLc6Cer [cytosol] | several | - | - | -
(No5) | 0.0396825 prot_P22083 [extracellular] + pmet_HMR_0896 [cytosol] -> GDP [cytosol] + V3Fuc-nLc6Cer [cytosol] | several | - | - | -
(No1) | 3.46356e-05 prot_Q11128 [extracellular] + pmet_HMR_0897 [cytosol] -> GDP [cytosol] + V3Fuc,III3Fuc-nLc6Cer [cytosol] | several | - | - | -
(No2) | 3.46356e-05 prot_P51993 [extracellular] + pmet_HMR_0897 [cytosol] -> GDP [cytosol] + V3Fuc,III3Fuc-nLc6Cer [cytosol] | several | - | - | -
(No3) | 3.46356e-05 prot_P21217 [extracellular] + pmet_HMR_0897 [cytosol] -> GDP [cytosol] + V3Fuc,III3Fuc-nLc6Cer [cytosol] | several | - | - | -
(No4) | 0.0396825 prot_Q9Y231 [extracellular] + pmet_HMR_0897 [cytosol] -> GDP [cytosol] + V3Fuc,III3Fuc-nLc6Cer [cytosol] | several | - | - | -
(No5) | 0.0396825 prot_P22083 [extracellular] + pmet_HMR_0897 [cytosol] -> GDP [cytosol] + V3Fuc,III3Fuc-nLc6Cer [cytosol] | several | - | - | -
(No1) | 0.0396825 prot_P19526 [extracellular] + pmet_HMR_0898 [cytosol] -> GDP [cytosol] + VI2Fuc-nLc6 [cytosol] | several | - | - | -
(No2) | 0.0396825 prot_Q10981 [extracellular] + pmet_HMR_0898 [cytosol] -> GDP [cytosol] + VI2Fuc-nLc6 [cytosol] | several | - | - | -
(No1) | 3.46356e-05 prot_Q11128 [extracellular] + pmet_HMR_0899 [cytosol] -> G00081 [cytosol] + GDP [cytosol] | several | - | - | -
(No2) | 3.46356e-05 prot_P51993 [extracellular] + pmet_HMR_0899 [cytosol] -> G00081 [cytosol] + GDP [cytosol] | several | - | - | -
(No3) | 3.46356e-05 prot_P21217 [extracellular] + pmet_HMR_0899 [cytosol] -> G00081 [cytosol] + GDP [cytosol] | several | - | - | -
(No4) | 0.0396825 prot_Q9Y231 [extracellular] + pmet_HMR_0899 [cytosol] -> G00081 [cytosol] + GDP [cytosol] | several | - | - | -
(No5) | 0.0396825 prot_P22083 [extracellular] + pmet_HMR_0899 [cytosol] -> G00081 [cytosol] + GDP [cytosol] | several | - | - | -
(No1) | 3.46356e-05 prot_Q11128 [extracellular] + pmet_HMR_0900 [cytosol] -> G00082 [cytosol] + GDP [cytosol] | several | - | - | -
(No2) | 3.46356e-05 prot_P51993 [extracellular] + pmet_HMR_0900 [cytosol] -> G00082 [cytosol] + GDP [cytosol] | several | - | - | -
(No3) | 3.46356e-05 prot_P21217 [extracellular] + pmet_HMR_0900 [cytosol] -> G00082 [cytosol] + GDP [cytosol] | several | - | - | -
(No4) | 0.0396825 prot_Q9Y231 [extracellular] + pmet_HMR_0900 [cytosol] -> G00082 [cytosol] + GDP [cytosol] | several | - | - | -
(No5) | 0.0396825 prot_P22083 [extracellular] + pmet_HMR_0900 [cytosol] -> G00082 [cytosol] + GDP [cytosol] | several | - | - | -
(No1) | 0.0396825 prot_P19526 [extracellular] + pmet_HMR_0904 [cytosol] -> G00074 [cytosol] + GDP [cytosol] | several | - | - | -
(No2) | 0.0396825 prot_Q10981 [extracellular] + pmet_HMR_0904 [cytosol] -> G00074 [cytosol] + GDP [cytosol] | several | - | - | -
(No1) | 0.0396825 prot_P19526 [extracellular] + pmet_HMR_0908 [cytosol] -> GDP [cytosol] + monofucosyllactoisooctaosylceramide [cytosol] | several | - | - | -
(No2) | 0.0396825 prot_Q10981 [extracellular] + pmet_HMR_0908 [cytosol] -> GDP [cytosol] + monofucosyllactoisooctaosylceramide [cytosol] | several | - | - | -
(No1) | 0.0396825 prot_P19526 [extracellular] + pmet_HMR_0909 [cytosol] -> G00079 [cytosol] + GDP [cytosol] | several | - | - | -
(No2) | 0.0396825 prot_Q10981 [extracellular] + pmet_HMR_0909 [cytosol] -> G00079 [cytosol] + GDP [cytosol] | several | - | - | -
(No1) | 3.46356e-05 prot_Q11128 [extracellular] + pmet_HMR_0911 [cytosol] -> GDP [cytosol] + III3Fuc-nLc6Cer [cytosol] | several | - | - | -
(No2) | 3.46356e-05 prot_P51993 [extracellular] + pmet_HMR_0911 [cytosol] -> GDP [cytosol] + III3Fuc-nLc6Cer [cytosol] | several | - | - | -
(No3) | 3.46356e-05 prot_P21217 [extracellular] + pmet_HMR_0911 [cytosol] -> GDP [cytosol] + III3Fuc-nLc6Cer [cytosol] | several | - | - | -
(No4) | 0.0396825 prot_Q9Y231 [extracellular] + pmet_HMR_0911 [cytosol] -> GDP [cytosol] + III3Fuc-nLc6Cer [cytosol] | several | - | - | -
(No5) | 0.0396825 prot_P22083 [extracellular] + pmet_HMR_0911 [cytosol] -> GDP [cytosol] + III3Fuc-nLc6Cer [cytosol] | several | - | - | -
(No1) | 7.93651e-06 prot_P04062 [extracellular] + pmet_HMR_0787 [lysosome] -> ceramide pool [lysosome] + glucose [lysosome] | several | - | - | -
(No2) | pmet_HMR_0787 [lysosome] + 7.93651e-06 prot_Q5SSQ6 [extracellular] -> ceramide pool [lysosome] + glucose [lysosome] | several | - | - | -
(No1) | 1.65344e-05 prot_P51689 [extracellular] + pmet_HMR_0790 [lysosome] -> D-galactosyl-N-acylsphingosine [lysosome] + sulfate [lysosome] | several | - | - | -
(No2) | 1.15741e-06 prot_P15289 [extracellular] + pmet_HMR_0790 [lysosome] -> D-galactosyl-N-acylsphingosine [lysosome] + sulfate [lysosome] | several | - | - | -
(No3) | 1.65344e-05 prot_P51690 [extracellular] + pmet_HMR_0790 [lysosome] -> D-galactosyl-N-acylsphingosine [lysosome] + sulfate [lysosome] | several | - | - | -
(No1) | 6.19302e-07 prot_Q9NY59 [extracellular] + pmet_HMR_0797 [lysosome] -> ceramide pool [lysosome] + phosphocholine [lysosome] | several | - | - | -
(No2) | 6.19302e-07 prot_O60906 [extracellular] + pmet_HMR_0797 [lysosome] -> ceramide pool [lysosome] + phosphocholine [lysosome] | several | - | - | -
(No3) | 6.19302e-07 prot_Q9NXE4 [extracellular] + pmet_HMR_0797 [lysosome] -> ceramide pool [lysosome] + phosphocholine [lysosome] | several | - | - | -
(No4) | 6.19302e-07 prot_P17405 [extracellular] + pmet_HMR_0797 [lysosome] -> ceramide pool [lysosome] + phosphocholine [lysosome] | several | - | - | -
(No5) | 6.19302e-07 prot_Q6UWV6 [extracellular] + pmet_HMR_0797 [lysosome] -> ceramide pool [lysosome] + phosphocholine [lysosome] | several | - | - | -
(No1) | 2.00321e-07 prot_P07686 [extracellular] + pmet_HMR_0804 [lysosome] -> galactose [lysosome] + LacCer pool [lysosome] | several | - | - | -

Subsystem: Transport